One subsystem of AGORA2 Streptococcus oralis SK10, a genome-scale metabolic model of Streptococcus oralis SK10, version 2.01: 3 reactions and 4 genes.

1. formimidoylglutamase, EC 3.5.3.8
   N-Formimidoyl-L-glutamate + Water + proton => Formamide + L-glutamate  (cytosol)
   Genes: HMPREF1113_RS05865
   MetaNetX MNXR33152

2. Histidine Decarboxylase, EC 4.1.1.22, 4.1.1.28
   proton + L-histidine => Carbon dioxide + Histamine  (cytosol)
   Genes: WP_002879937.1 or HMPREF1113_RS08150
   Rhea 20843; KEGG R01167; MetaNetX MNXR100581

3. N-Formyl-L-aspartate amidohydrolase
   Water + N-Formyl-L-aspartate <=> L-aspartate + Formate  (cytosol)
   Genes: HMPREF1113_RS02925

Subsystem: Histidine metabolism